Alanine, aspartate and glutamate metabolism in an organism or community that the file does not name
Subsystem of bin6.mdl (vicru93/Community-scale-metabolic-modelling-in-AD), a genome-scale metabolic model of an organism or community that the file does not name. It holds 11 reactions and 27 genes.
The model file names no subsystems; reactions are grouped by the subsystem or pathway that their identifiers have in BiGG, VMH, KEGG or MetaCyc, so a group may be only a fragment of its pathway.

1. L-Aspartic acid:oxygen oxidoreductase (deaminating) (rxn00262_c0), EC 1.4.3.2, 1.4.3.16
   H2O + O2 + L-Aspartate -> NH3 + H2O2 + Oxaloacetate  (cytosol)
   Genes: bin6.fa_assembly.RAST.CDS.1440 and bin6.fa_assembly.RAST.CDS.449 and bin6.fa_assembly.RAST.CDS.1440_mRNA and bin6.fa_assembly.RAST.CDS.449_mRNA

2. L-Aspartate:2-oxoglutarate aminotransferase (rxn00260_c0), EC 2.6.1.1
   2-Oxoglutarate + L-Aspartate <-> L-Glutamate + Oxaloacetate  (cytosol)
   Genes: bin6.fa_assembly.RAST.CDS.1545 and bin6.fa_assembly.RAST.CDS.281 and bin6.fa_assembly.RAST.CDS.273_mRNA and bin6.fa_assembly.RAST.CDS.1545_mRNA and bin6.fa_assembly.RAST.CDS.273

3. L-Alanine:2-oxoglutarate aminotransferase (rxn00191_c0), EC 2.6.1.2
   2-Oxoglutarate + L-Alanine <-> Pyruvate + L-Glutamate  (cytosol)
   Genes: bin6.fa_assembly.RAST.CDS.279 and bin6.fa_assembly.RAST.CDS.279_mRNA

4. L-Glutamate:ammonia ligase (ADP-forming) (rxn00187_c0), EC 6.3.1.2
   ATP + NH3 + L-Glutamate -> ADP + Phosphate + L-Glutamine + H+  (cytosol)
   Genes: bin6.fa_assembly.RAST.CDS.996_mRNA and bin6.fa_assembly.RAST.CDS.996

5. L-Glutamine amidohydrolase (rxn00189_c0), EC 6.3.5.5, 6.3.5.4, 3.5.1.2, 3.5.1.38
   H2O + L-Glutamine -> NH3 + L-Glutamate  (cytosol)
   Genes: bin6.fa_assembly.RAST.CDS.1924 and bin6.fa_assembly.RAST.CDS.1925_mRNA and bin6.fa_assembly.RAST.CDS.1925 and bin6.fa_assembly.RAST.CDS.1924_mRNA

6. L-Glutamate:NADP+ oxidoreductase (deaminating) (rxn00184_c0), EC 1.4.1.4, 1.4.1.3
   H2O + NADP + L-Glutamate <-> NADPH + NH3 + 2-Oxoglutarate + H+  (cytosol)
   Genes: (bin6.fa_assembly.RAST.CDS.1093_mRNA and bin6.fa_assembly.RAST.CDS.1093) or (bin6.fa_assembly.RAST.CDS.790_mRNA and bin6.fa_assembly.RAST.CDS.790 and bin6.fa_assembly.RAST.CDS.1537_mRNA and bin6.fa_assembly.RAST.CDS.1537)

7. L-Glutamate:NADP+ oxidoreductase (transaminating) (rxn00085_c0), EC 1.4.1.13
   NADP + 2 L-Glutamate <-> NADPH + 2-Oxoglutarate + L-Glutamine + H+  (cytosol)
   Genes: bin6.fa_assembly.RAST.CDS.790_mRNA and bin6.fa_assembly.RAST.CDS.790 and bin6.fa_assembly.RAST.CDS.1537_mRNA and bin6.fa_assembly.RAST.CDS.1537

8. L-aspartate:L-glutamine amido-ligase (AMP-forming) (rxn00416_c0), EC 6.3.5.4
   H2O + ATP + L-Aspartate + L-Glutamine -> PPi + AMP + L-Glutamate + 2 H+ + L-Asparagine  (cytosol)

9. L-glutamine:D-fructose-6-phosphate isomerase (deaminating) (rxn00555_c0), EC 2.6.1.16
   L-Glutamine + D-fructose-6-phosphate -> D-Glucosamine phosphate + L-Glutamate  (cytosol)

10. L-Citrulline:L-aspartate ligase (AMP-forming) (rxn01434_c0), EC 6.3.4.5
   ATP + L-Aspartate + Citrulline -> PPi + AMP + 2 H+ + L-Argininosuccinate  (cytosol)
   Genes: bin6.fa_assembly.RAST.CDS.842_mRNA and bin6.fa_assembly.RAST.CDS.842

11. 2-(Nomega-L-arginino)succinate arginine-lyase (fumarate-forming) (rxn00802_c0), EC 4.3.2.1
   L-Argininosuccinate <-> L-Arginine + Fumarate  (cytosol)
   Genes: bin6.fa_assembly.RAST.CDS.843_mRNA and bin6.fa_assembly.RAST.CDS.843

Genes: bin6.fa_assembly.RAST.CDS.1440, bin6.fa_assembly.RAST.CDS.449, bin6.fa_assembly.RAST.CDS.1440_mRNA, bin6.fa_assembly.RAST.CDS.449_mRNA, bin6.fa_assembly.RAST.CDS.279, bin6.fa_assembly.RAST.CDS.279_mRNA, bin6.fa_assembly.RAST.CDS.843_mRNA, bin6.fa_assembly.RAST.CDS.843, bin6.fa_assembly.RAST.CDS.996_mRNA, bin6.fa_assembly.RAST.CDS.996, bin6.fa_assembly.RAST.CDS.1924, bin6.fa_assembly.RAST.CDS.1925_mRNA, bin6.fa_assembly.RAST.CDS.1925, bin6.fa_assembly.RAST.CDS.1924_mRNA, bin6.fa_assembly.RAST.CDS.1093_mRNA, bin6.fa_assembly.RAST.CDS.1093, bin6.fa_assembly.RAST.CDS.790_mRNA, bin6.fa_assembly.RAST.CDS.790, bin6.fa_assembly.RAST.CDS.1537_mRNA, bin6.fa_assembly.RAST.CDS.1537, bin6.fa_assembly.RAST.CDS.1545, bin6.fa_assembly.RAST.CDS.281, bin6.fa_assembly.RAST.CDS.273_mRNA, bin6.fa_assembly.RAST.CDS.1545_mRNA, bin6.fa_assembly.RAST.CDS.273, bin6.fa_assembly.RAST.CDS.842_mRNA, bin6.fa_assembly.RAST.CDS.842